Cardiolipin Biosynthesis CL(13:0/a-15:0/a-15:0/23:0) (SMP0196580)

Organism: Homo sapiens
Category: Metabolite Pathway / Metabolic

Description
Cardiolipin (CL) is an important component of the inner mitochondrial membrane where it constitutes about 20% of the total lipid composition. It is essential for the optimal function of numerous enzymes that are involved in mitochondrial energy metabolism (Wikipedia). Cardiolipin biosynthesis occurs mainly in the mitochondria, but there also exists an alternative synthesis route for CDP-diacylglycerol that takes place in the endoplasmic reticulum. This second route may supplement this pathway. All membrane-localized enzymes are coloured dark green in the image. First, dihydroxyacetone phosphate (or glycerone phosphate) from glycolysis is used by the cytosolic enzyme glycerol-3-phosphate dehydrogenase [NAD(+)] to synthesize sn-glycerol 3-phosphate. Second, the mitochondrial outer membrane enzyme glycerol-3-phosphate acyltransferase esterifies an acyl-group to the sn-1 position of sn-glycerol 3-phosphate to form 1-acyl-sn-glycerol 3-phosphate (lysophosphatidic acid or LPA). Third, the enzyme 1-acyl-sn-glycerol-3-phosphate acyltransferase converts LPA into phosphatidic acid (PA or 1,2-diacyl-sn-glycerol 3-phosphate) by esterifying an acyl-group to the sn-2 position of the glycerol backbone. PA is then transferred to the inner mitochondrial membrane to continue cardiolipin synthesis. Fourth, magnesium-dependent phosphatidate cytidylyltransferase catalyzes the conversion of PA into CDP-diacylglycerol. Fifth, CDP-diacylglycerol--glycerol-3-phosphate 3-phosphatidyltransferase synthesizes phosphatidylglycerophosphate (PGP). Sixth, phosphatidylglycerophosphatase and protein-tyrosine phosphatase dephosphorylates PGP to form phosphatidylglycerol (PG). Last, cardiolipin synthase catalyzes the synthesis of cardiolipin by transferring a phosphatidyl group from a second CDP-diacylglycerol to PG. It requires a divalent metal cation cofactor.

Proteins
Glycerol-3-phosphate dehydrogenase [NAD(+)], cytoplasmic (GPD1, P21695); 1-Acyl-sn-glycerol-3-phosphate acyltransferase epsilon (AGPAT5, Q9NUQ2); Phosphatidate cytidylyltransferase 2 (CDS2, O95674); CDP-diacylglycerol--glycerol-3-phosphate 3-phosphatidyltransferase, mitochondrial (PGS1, Q32NB8); Phosphatidylglycerophosphatase and protein-tyrosine phosphatase 1 (PTPMT1, Q8WUK0); Cardiolipin synthase (CRLS1, Q9UJA2); Glycerol-3-phosphate acyltransferase

Genes in the diagram
GPAM

Metabolites
Anteisopentadecanoyl-CoA; Coenzyme A; Cytidine monophosphate; Cytidine triphosphate; Dihydroxyacetone phosphate; Glycerol 3-phosphate; Hydrogen Ion; NAD; NADH; PG(16:0/16:0); Phosphate; Pyrophosphate; Tridecanoyl-CoA; Water

Reactions among these elements
1. Dihydroxyacetone phosphate + NADH => Glycerol 3-phosphate + NAD; enzyme: Glycerol-3-phosphate dehydrogenase [NAD(+)], cytoplasmic (GPD1)

References
PMID 16678169, PMID 21173190, PMID 22409430, PMID 18238778, PMID 16460752, PMID 24549054, PMID 7772607, PMID 14702039, PMID 17974005